One subsystem of blankName (SysBioChalmers/Yarrowia_Multifactor), a genome-scale metabolic model of Yarrowia lipolytica CLIB122: 44 reactions and 15 genes.

reaction | equation | compartment | EC | gene rule | PMID
peroxisomal acyl-CoA thioesterase (6:0) | hexanoyl-CoA + H2O -> H+_p+1 + hexanoate + coenzyme A | peroxisome | - | YALI0F14729g | -
3-hydroxyacyl-CoA dehydrogenase (3-oxodecanoyl-CoA) (reversible) | H+_p+1 + NADH + 3-oxodecanoyl-CoA -> NAD + (R)-3-hydroxydecanoyl-CoA | peroxisome | - | YALI0E15378g | -
3-hydroxyacyl-CoA dehydrogenase (3-oxodecanoyl-CoA) | NAD + (R)-3-hydroxydecanoyl-CoA -> H+_p+1 + NADH + 3-oxodecanoyl-CoA | peroxisome | - | YALI0E15378g | -
3-hydroxyacyl-CoA dehydrogenase (3-oxododecanoyl-CoA) (reversible) | H+_p+1 + NADH + 3-oxolauroyl-CoA -> NAD + (R)-3-hydroxylauroyl-CoA | peroxisome | - | YALI0E15378g | -
3-hydroxyacyl-CoA dehydrogenase (3-oxododecanoyl-CoA) | NAD + (R)-3-hydroxylauroyl-CoA -> H+_p+1 + NADH + 3-oxolauroyl-CoA | peroxisome | - | YALI0E15378g | -
3-hydroxyacyl-CoA dehydrogenase (3-oxohexadecanoyl-CoA) (reversible) | H+_p+1 + NADH + 3-oxopalmitoyl-CoA -> NAD + (R)-3-hydroxypalmitoyl-CoA | peroxisome | - | YALI0E15378g | -
3-hydroxyacyl-CoA dehydrogenase (3-oxohexadecanoyl-CoA) | NAD + (R)-3-hydroxypalmitoyl-CoA -> H+_p+1 + NADH + 3-oxopalmitoyl-CoA | peroxisome | - | YALI0E15378g | -
3-hydroxyacyl-CoA dehydrogenase (3-oxooctadecanoyl-CoA) (reversible) | H+_p+1 + NADH + 3-oxooctadecanoyl-CoA -> NAD + (R)-3-hydroxyoctadecanoyl-CoA | peroxisome | - | YALI0E15378g | -
3-hydroxyacyl-CoA dehydrogenase (3-oxooctadecanoyl-CoA) | NAD + (R)-3-hydroxyoctadecanoyl-CoA -> H+_p+1 + NADH + 3-oxooctadecanoyl-CoA | peroxisome | - | YALI0E15378g | -
3-hydroxyacyl-CoA dehydrogenase (3-oxotetradecanoyl-CoA) (reversible) | 3-oxotetradecanoyl-CoA + H+_p+1 + NADH -> (R)-3-hydroxytetradecanoyl-CoA + NAD | peroxisome | - | YALI0E15378g | -
3-hydroxyacyl-CoA dehydrogenase (3-oxotetradecanoyl-CoA) | (R)-3-hydroxytetradecanoyl-CoA + NAD -> 3-oxotetradecanoyl-CoA + H+_p+1 + NADH | peroxisome | - | YALI0E15378g | -
acetyl-CoA C-acyltransferase (lauroyl-CoA) | 3-oxotetradecanoyl-CoA + coenzyme A -> acetyl-CoA + lauroyl-CoA | peroxisome | - | YALI0E18568g | -
carnitine O-acetyltransferase | acetyl-CoA + (R)-carnitine -> coenzyme A + O-acetylcarnitine | peroxisome | - | YALI0B10340g | -
carnitine O-acetyltransferase (reversible) | coenzyme A + O-acetylcarnitine -> acetyl-CoA + (R)-carnitine | peroxisome | - | YALI0B10340g | -
peroxisomal acyl-CoA thioesterase | lauroyl-CoA + H2O -> H+_p+1 + coenzyme A + laurate | peroxisome | - | YALI0F14729g | -
acetyl-CoA C-acyltransferase (myristoyl-CoA) | coenzyme A + 3-oxopalmitoyl-CoA -> acetyl-CoA + myristoyl-CoA | peroxisome | - | YALI0E18568g | -
peroxisomal acyl-CoA thioesterase | myristoyl-CoA + H2O -> H+_p+1 + coenzyme A + myristate | peroxisome | - | YALI0F14729g | -
acetyl-CoA C-acyltransferase (decanoyl-CoA) | coenzyme A + 3-oxolauroyl-CoA -> acetyl-CoA + decanoyl-CoA | peroxisome | - | YALI0E18568g | -
peroxisomal acyl-CoA thioesterase | decanoyl-CoA + H2O -> H+_p+1 + coenzyme A + decanoate | peroxisome | - | YALI0F14729g | -
acetyl-CoA C-acyltransferase (octanoyl-CoA) | coenzyme A + 3-oxodecanoyl-CoA -> acetyl-CoA + octanoyl-CoA | peroxisome | - | YALI0E18568g | -
peroxisomal acyl-CoA thioesterase | octanoyl-CoA + H2O -> H+_p+1 + coenzyme A + octanoate | peroxisome | - | YALI0F14729g | -
peroxisomal acyl-CoA thioesterase (16:1) | palmitoleoyl-CoA + H2O -> H+_p+1 + palmitoleate + coenzyme A | peroxisome | - | YALI0F14729g | -
peroxisomal acyl-CoA thioesterase (18:1) | oleoyl-CoA + H2O -> H+_p+1 + oleate + coenzyme A | peroxisome | - | YALI0F14729g | -
2-enoyl-CoA hydratase (3-hydroxydecanoyl-CoA) | trans-dec-2-enoyl-CoA + H2O -> (R)-3-hydroxydecanoyl-CoA | peroxisome | - | YALI0E15378g | -
2-enoyl-CoA hydratase (3-hydroxydodecanoyl-CoA) | trans-dodec-2-enoyl-CoA + H2O -> (R)-3-hydroxylauroyl-CoA | peroxisome | - | YALI0E15378g | -
2-enoyl-CoA hydratase (3-hydroxytetradecanoyl-CoA) | trans-tetradec-2-enoyl-CoA + H2O -> (R)-3-hydroxytetradecanoyl-CoA | peroxisome | - | YALI0E15378g | -
2-enoyl-CoA hydratase (3-hydroxyhexadecanoyl-CoA) | hexadec-2-enoyl-CoA + H2O -> (R)-3-hydroxypalmitoyl-CoA | peroxisome | - | YALI0E15378g | -
2-enoyl-CoA hydratase (3-hydroxyoctadecanoyl-CoA) | trans-octadec-2-enoyl-CoA + H2O -> (R)-3-hydroxyoctadecanoyl-CoA | peroxisome | - | YALI0E15378g | -
2-enoyl-CoA hydratase (3-hydroxyhexacosanoyl-CoA) | trans-hexacos-2-enoyl-CoA + H2O -> (R)-3-hydroxyhexacosanoyl-CoA | peroxisome | - | YALI0E15378g | -
fatty acid oxidation (C18:2) | 8 NAD + 8 coenzyme A + 6 oxygen + 8 H2O + octadec-9-ynoyl-CoA -> 8 H+_p+1 + 8 NADH + 9 acetyl-CoA + 6 hydrogen peroxide | peroxisome | - | YALI0C23859g | -
fatty acid oxidation (C18:2) | 8 NAD + 8 coenzyme A + 6 oxygen + 8 H2O + octadec-9-ynoyl-CoA -> 8 H+_p+1 + 8 NADH + 9 acetyl-CoA + 6 hydrogen peroxide | peroxisome | - | YALI0D24750g | -
fatty acid oxidation (C18:2) | 8 NAD + 8 coenzyme A + 6 oxygen + 8 H2O + octadec-9-ynoyl-CoA -> 8 H+_p+1 + 8 NADH + 9 acetyl-CoA + 6 hydrogen peroxide | peroxisome | - | YALI0E06567g | -
fatty acid oxidation (C18:2) | 8 NAD + 8 coenzyme A + 6 oxygen + 8 H2O + octadec-9-ynoyl-CoA -> 8 H+_p+1 + 8 NADH + 9 acetyl-CoA + 6 hydrogen peroxide | peroxisome | - | YALI0E27654g | -
fatty acid oxidation (C18:2) | 8 NAD + 8 coenzyme A + 6 oxygen + 8 H2O + octadec-9-ynoyl-CoA -> 8 H+_p+1 + 8 NADH + 9 acetyl-CoA + 6 hydrogen peroxide | peroxisome | - | YALI0E32835g | -
fatty acid oxidation (C18:2) | 8 NAD + 8 coenzyme A + 6 oxygen + 8 H2O + octadec-9-ynoyl-CoA -> 8 H+_p+1 + 8 NADH + 9 acetyl-CoA + 6 hydrogen peroxide | peroxisome | - | YALI0F10857g and YALI0E18568g and YALI0E15378g and YALI0F22121g | -
peroxisomal acyl-CoA thioesterase | palmitoyl-CoA + H2O -> H+_p+1 + coenzyme A + palmitate | peroxisome | - | YALI0F14729g | -
peroxisomal acyl-CoA thioesterase | stearoyl-CoA + H2O -> H+_p+1 + coenzyme A + stearate | peroxisome | - | YALI0F14729g | -
peroxisomal acyl-CoA thioesterase (18:2) | linoleoyl-CoA + H2O -> H+_p+1 + linoleate + coenzyme A | peroxisome | - | YALI0E16016g | -
peroxisomal acyl-CoA thioesterase (4:0) | butanoyl-CoA + H2O -> H+_p+1 + butyrate + coenzyme A | peroxisome | - | YALI0F14729g | -
fatty-acid--CoA ligase (butyrate) | butyrate + coenzyme A + ATP -> butanoyl-CoA + AMP + diphosphate | peroxisome | - | YALI0D19184g and YALI0B09361g | -
carnitine O-acetyltransferase | (R)-carnitine + acetyl-CoA -> O-acetylcarnitine + coenzyme A | cytoplasm | - | YALI0F21197g | -
carnitine O-acetyltransferase (reversible) | O-acetylcarnitine + coenzyme A -> (R)-carnitine + acetyl-CoA | cytoplasm | - | YALI0F21197g | -
carnitine O-acetyltransferase | O-acetylcarnitine + coenzyme A -> (R)-carnitine + acetyl-CoA | mitochondrion | - | YALI0B10340g | -
carnitine O-acetyltransferase (reversible) | (R)-carnitine + acetyl-CoA -> O-acetylcarnitine + coenzyme A | mitochondrion | - | YALI0B10340g | -

Genes: YALI0E18568g, YALI0F14729g, YALI0E15378g, YALI0F21197g, YALI0B10340g, YALI0C23859g, YALI0D24750g, YALI0E06567g, YALI0E27654g, YALI0E32835g, YALI0F10857g, YALI0F22121g, YALI0D19184g, YALI0B09361g, YALI0E16016g

Subsystem: Fatty acid metabolism